One subsystem of 35517.0 (lanl/friendlyNets), a genome-scale metabolic model of [Eubacterium] brachy: 3 reactions.
The model file names no subsystems; reactions are grouped by the subsystem or pathway that their identifiers have in BiGG, VMH, KEGG or MetaCyc, so a group may be only a fragment of its pathway.

reaction | equation | compartment | EC | gene rule | PMID
RXN-9277 | NADPH + O2 + H+ + 3-Octaprenyl-4-hydroxybenzoate → 3,4-dihydroxy-5-all-trans-octaprenylbenzoate + H2O + NADP | cytosol | 1.14.13.- | - | -
3-octaprenyl-4,5-dihydroxybenzoate methyltransferase | S-Adenosyl-L-methionine + 3,4-dihydroxy-5-all-trans-octaprenylbenzoate → S-Adenosyl-homocysteine + H+ + 3-(3,7,11,15,19,23-octamethyltetracosa-2,6,10,14,18,22-hexaenyl) -4-hydroxy-5-methoxy-benzoic acid | cytosol | 2.1.1.114 | - | -
RXN-9283 | 3-(3,7,11,15,19,23-octamethyltetracosa-2,6,10,14,18,22-hexaenyl) -4-hydroxy-5-methoxy-benzoic acid + H+ → CO2 + 2-Octaprenyl-6-methoxyphenol | cytosol | 4.1.1.- | - | -

Subsystem: ubiquinol-8 biosynthesis (eukaryotic)